One subsystem of BiGGr 562_16323, a genome-scale metabolic model of Escherichia coli (genome 562.16323): 14 reactions and 12 genes.
The model file names no subsystems; reactions are grouped by the subsystem or pathway that their identifiers have in BiGG, VMH, KEGG or MetaCyc, so a group may be only a fragment of its pathway.

- CO2 + H2O <=> hydron + hydrogencarbonate in the cytosol. HCO3 equilibration reaction, encoded by BPCIENNM_04241 or BPCIENNM_04011.
- cyanate + 3 hydron + hydrogencarbonate => 2 CO2 + ammonium in the cytosol. Cyanate aminohydrolase (EC 4.2.1.104), encoded by BPCIENNM_04010.
- H2O + 2 hydron + (-)-ureidoglycolate => CO2 + glyoxylate + 2 ammonium in the cytosol. Ureidoglycolate hydrolase (EC 3.5.1.116, 3.5.3.19), encoded by BPCIENNM_03852.
- ATP(4-) + CO2 + ammonium <=> ADP(3-) + carbamoyl phosphate(2-) + 2 hydron in the cytosol. Carbamate kinase (EC 2.7.2.2), encoded by BPCIENNM_03832.
- hydron + NADH(2-) + 2 nitric oxide => H2O + dinitrogen oxide + NAD(1-) in the cytosol. NADH:flavorubredoxin oxidoreductase (EC 1.7.1.14), encoded by BPCIENNM_01281 and BPCIENNM_01282.
- allantoate + H2O + 2 hydron => CO2 + ammonium + (S)-2-ureidoglycine zwitterion in the cytosol. Allantoate amidinohydrolase, encoded by BPCIENNM_03837.
- H2O + (S)-2-ureidoglycine zwitterion => ammonium + (-)-ureidoglycolate in the cytosol. ureidoglycine aminohydrolase, encoded by BPCIENNM_03838.
- 1-(5-hydroxy-2-oxo-2,3-dihydroimidazol-4-yl)urea + H2O => allantoate + hydron in the cytosol. allantoinase (EC 3.5.2.5), encoded by BPCIENNM_03841.
- NADPH(4-) + 2 nitric oxide + 2 dioxygen => hydron + NADP(3-) + 2 nitrate in the cytosol. nitric oxide dioxygenase (EC 1.14.12.17), encoded by BPCIENNM_01461.
- NADH(2-) + 2 nitric oxide + 2 dioxygen => hydron + NAD(1-) + 2 nitrate in the cytosol. nitric oxide dioxygenase (EC 1.14.12.17), encoded by BPCIENNM_01461.
- dopaminium(1+) + H2O + dioxygen => 3,4-dihydroxyphenylacetaldehyde + hydrogen peroxide + ammonium in the periplasm. 4-(2-Aminoethyl)-1,2-benzenediol:oxygen oxidoreductase(deaminating)(flavin-containing) (EC 1.4.3.21, 1.4.3.4, 1.4.9.2), encoded by BPCIENNM_02759.
- H2O + dioxygen + tyraminium => (4-hydroxyphenyl)acetaldehyde + hydrogen peroxide + ammonium in the periplasm. Tyramine:oxygen oxidoreductase(deaminating)(flavin-containing) (periplasm) (EC 1.4.3.21, 1.4.3.22, 1.4.3.4), encoded by BPCIENNM_02759.
- H2O + dioxygen + 2-phenylethanaminium => hydrogen peroxide + ammonium + phenylacetaldehyde in the periplasm. Phenethylamine oxidase (EC 1.4.3.21, 1.4.3.22, 1.4.3.4), encoded by BPCIENNM_02759.
- oxalurate + phosphate => carbamoyl phosphate(2-) + oxamate in the cytosol. oxamate transcarbamoylase (EC 2.1.3.5), no gene assigned.

Genes: BPCIENNM_04241, BPCIENNM_04011, BPCIENNM_03841, BPCIENNM_04010, BPCIENNM_03852, BPCIENNM_03832, BPCIENNM_01461, BPCIENNM_01281, BPCIENNM_01282, BPCIENNM_02759, BPCIENNM_03837, BPCIENNM_03838

Subsystem: Nitrogen metabolism